# Rheumatoid arthritis - Canis lupus dingo (dingo)
KEGG pathway clud05323
Organism: Canis lupus dingo (dingo) (Eukaryotes > Animals > Mammals > Carnivora)
Projected from a reference pathway through KEGG orthologs, so not all of it need apply to this organism.
Class: Human Diseases > Immune disease

Interactions and regulation (reference wiring, genes placed by orthology):
CD80/CD86 activates CD28 and CTLA4.
VEGFA activates FLT1.
ANGPT1 binds TEK.
ITGAL/ITGB2 binds ICAM1.
TLR2/TLR4 indirectly activates JUN/FOS.
TNFSF11 activates TNFRSF11A.

Genes:
112643829: procathepsin L-like [K01365; EC 3.4.22.15]
CTSV (112644575): cathepsin L2 [K01365; EC 3.4.22.15]
112673255: procathepsin L [K01365; EC 3.4.22.15]
CTSK (112663999): cathepsin K isoform X1 [K01371; EC 3.4.22.38]
MMP1 (112671438): interstitial collagenase [K01388; EC 3.4.24.7]
112671545: stromelysin-1 [K01394; EC 3.4.24.17]
ATP6V1H (112678446): V-type H+-transporting ATPase subunit H [K02144]
ATP6V1A (112678198): V-type proton ATPase catalytic subunit A [K02145; EC 7.1.2.2]
ATP6V0D1 (112646492): V-type H+-transporting ATPase subunit d [K02146]
ATP6V0D2 (112650782): V-type H+-transporting ATPase subunit d [K02146]
ATP6V1B2 (112669793): V-type H+-transporting ATPase subunit B [K02147]
ATP6V1B1 (112674536): V-type H+-transporting ATPase subunit B [K02147]
ATP6V1C1 (112662044): V-type H+-transporting ATPase subunit C [K02148]
ATP6V1C2 (112664835): V-type H+-transporting ATPase subunit C [K02148]
ATP6V1D (112658052): V-type H+-transporting ATPase subunit D [K02149]
ATP6V1E1 (112668961): V-type H+-transporting ATPase subunit E [K02150]
ATP6V1E2 (112671616): V-type H+-transporting ATPase subunit E [K02150]
ATP6V1F (112675066): V-type H+-transporting ATPase subunit F [K02151]
ATP6V1G2 (112641289): V-type H+-transporting ATPase subunit G [K02152]
ATP6V1G3 (112648335): V-type H+-transporting ATPase subunit G [K02152]
ATP6V1G1 (112649838): V-type H+-transporting ATPase subunit G [K02152]
112658326: V-type H+-transporting ATPase subunit G [K02152]
112661471: V-type H+-transporting ATPase subunit G [K02152]
ATP6V0E1 (112651424): V-type H+-transporting ATPase subunit e [K02153]
112658021: V-type H+-transporting ATPase subunit e [K02153]
ATP6V0E2 (112664136): V-type H+-transporting ATPase subunit e [K02153]
ATP6V0A4 (112650997): V-type H+-transporting ATPase subunit a [K02154]
ATP6V0A1 (112655591): V-type H+-transporting ATPase subunit a [K02154]
TCIRG1 (112659474): V-type H+-transporting ATPase subunit a [K02154]
ATP6V0A2 (112676452): V-type H+-transporting ATPase subunit a [K02154]
ATP6V0C (112640523): V-type H+-transporting ATPase 16kDa proteolipid subunit [K02155]
TNF (112641287): tumor necrosis factor [K03156]
LTB (112641292): lymphotoxin-beta isoform X1 [K03157]
ATP6V0B (112642626): V-type H+-transporting ATPase 21kDa proteolipid subunit [K03661]
ATP6AP1 (112668360): V-type H+-transporting ATPase S1 subunit [K03662]
FOS (112657374): protein c-Fos [K04379]
IL1A (112664387): interleukin-1 alpha [K04383]
JUN (112647115): transcription factor Jun [K04448]
IL1B (112664386): interleukin-1 beta [K04519]
IFNG (112677888): interferon gamma [K04687]
FLT1 (112669481): vascular endothelial growth factor receptor 1 isoform X1 [K05096; EC 2.7.10.1]
TEK (112650526): angiopoietin-1 receptor isoform X3 [K05121; EC 2.7.10.1]
TNFRSF11A (112644038): tumor necrosis factor receptor superfamily member 11A [K05147]
PTH (112667658): parathyroid hormone [K05261]
IL6 (112670562): interleukin-6 [K05405]
112655308: C-C motif chemokine 3 [K05408]
112655370: C-C motif chemokine 3 [K05408]
112655372: C-C motif chemokine 3 [K05408]
CD80 (112677731): T-lymphocyte activation antigen CD80 isoform X1 [K05412]
CD86 (112677363): T-lymphocyte activation antigen CD86 isoform X3 [K05413]
IL23A (112678015): interleukin-23 subunit alpha [K05426]
CSF2 (112650098): granulocyte-macrophage colony-stimulating factor [K05427]
IL15 (112669320): interleukin-15 [K05433]
VEGFA (112641644): vascular endothelial growth factor A [K05448]
CSF1 (112640696): macrophage colony-stimulating factor 1 isoform X1 [K05453]
ANGPT1 (112662054): angiopoietin-1 isoform X5 [K05465]
TNFSF11 (112678837): tumor necrosis factor ligand superfamily member 11 [K05473]
TNFSF13 (112647449): tumor necrosis factor ligand superfamily member 13 [K05475]
TNFSF13B (112656037): tumor necrosis factor ligand superfamily member 13B isoform X1 [K05476]
IL18 (112671334): LOW QUALITY PROTEIN: interleukin-18 [K05482]
IL17A (112641209): interleukin-17A [K05489]
112652148: growth-regulated protein homolog gamma-like isoform X1 [K05505]
112652150: growth-regulated protein homolog gamma-like isoform X2 [K05505]
ITGAL (112640092): integrin alpha-L isoform X1 [K05718]
ITGB2 (112669226): integrin beta-2 isoform X1 [K06464]
CD28 (112656602): T-cell-specific surface glycoprotein CD28 [K06470]
ICAM1 (125753100): intercellular adhesion molecule 1 [K06490]
CTLA4 (112656691): cytotoxic T-lymphocyte-associated protein 4 [K06538]
112641371: MHC class II antigen [K06752]
112641372: MHC class II antigen [K06752]
112641374: MHC class II antigen [K06752]
112641375: MHC class II antigen [K06752]
112641377: MHC class II antigen [K06752]
112641400: MHC class II antigen [K06752]
112641401: MHC class II antigen [K06752]
112641403: MHC class II antigen [K06752]
125755517: immunoglobulin gamma-1 heavy chain-like [K06856]
CXCL8 (112652282): interleukin-8 [K10030]
CXCL12 (112672005): stromal cell-derived factor 1 isoform X1 [K10031]
TLR2 (112654591): toll-like receptor 2 isoform X2 [K10159]
TLR4 (112650004): toll-like receptor 4 isoform X1 [K10160]
CCL5 (112655299): C-C motif chemokine 5 [K12499]
TGFB1 (112645426): transforming growth factor beta-1 proprotein isoform X1 [K13375]
TGFB2 (112643136): transforming growth factor beta-2 proprotein isoform X1 [K13376]
TGFB3 (112657820): transforming growth factor beta-3 proprotein [K13377]
ACP5 (112666552): tartrate-resistant acid phosphatase type 5 [K14379; EC 3.1.3.2]
112655406: C-C motif chemokine 2 [K14624]
CCL20 (112669842): C-C motif chemokine 20 isoform X1 [K14625]
